# Biosynthesis of nucleotide sugars - Brevundimonas sp. 'scallop'
KEGG pathway bres01250
Organism: Brevundimonas sp. 'scallop' (Prokaryotes > Bacteria > Alphaproteobacteria > Brevundimonas)
Derived from the reference map by orthology, which does not show that the pathway is active here.
Class: Pathway map

## UDP-MurNAc biosynthesis, Fru-6P => UDP-MurNAc (module M00995, complete in this genome)
1. D-Fructose 6-phosphate => D-Glucosamine 6-phosphate. L-Glutamine + D-Fructose 6-phosphate <=> L-Glutamate + D-Glucosamine 6-phosphate (R00768, EC 2.6.1.16). Catalysed by glutamine---fructose-6-phosphate transaminase (isomerizing): glmS (E4341_02295).
2. D-Glucosamine 6-phosphate => alpha-D-Glucosamine 1-phosphate. alpha-D-Glucosamine 1-phosphate <=> D-Glucosamine 6-phosphate (R02060, EC 5.4.2.10). Catalysed by phosphoglucosamine mutase: E4341_02290.
3. alpha-D-Glucosamine 1-phosphate => N-Acetyl-alpha-D-glucosamine 1-phosphate. Acetyl-CoA + alpha-D-Glucosamine 1-phosphate <=> CoA + N-Acetyl-alpha-D-glucosamine 1-phosphate (R05332, EC 2.3.1.157). Catalysed by bifunctional UDP-N-acetylglucosamine pyrophosphorylase / glucosamine-1-phosphate N-acetyltransferase: glmU (E4341_07615).
4. N-Acetyl-alpha-D-glucosamine 1-phosphate => UDP-N-acetyl-alpha-D-glucosamine. UTP + N-Acetyl-alpha-D-glucosamine 1-phosphate <=> Diphosphate + UDP-N-acetyl-alpha-D-glucosamine (R00416, EC 2.7.7.23). Catalysed by bifunctional UDP-N-acetylglucosamine pyrophosphorylase / glucosamine-1-phosphate N-acetyltransferase: glmU.
5. UDP-N-acetyl-alpha-D-glucosamine => UDP-N-acetyl-3-(1-carboxyvinyl)-D-glucosamine. Phosphoenolpyruvate + UDP-N-acetyl-alpha-D-glucosamine <=> UDP-N-acetyl-3-(1-carboxyvinyl)-D-glucosamine + Orthophosphate (R00660, EC 2.5.1.7). Catalysed by UDP-N-acetylglucosamine 1-carboxyvinyltransferase: murA (E4341_07520).
6. UDP-N-acetyl-3-(1-carboxyvinyl)-D-glucosamine => UDP-N-acetylmuramate. UDP-N-acetylmuramate + NAD+ <=> UDP-N-acetyl-3-(1-carboxyvinyl)-D-glucosamine + NADH + H+ (R03191, EC 1.3.1.98). Catalysed by UDP-N-acetylmuramate dehydrogenase: murB (E4341_05115). Alternatively: UDP-N-acetylmuramate + NADP+ <=> UDP-N-acetyl-3-(1-carboxyvinyl)-D-glucosamine + NADPH + H+ (R03192, EC 1.3.1.98). Catalysed by UDP-N-acetylmuramate dehydrogenase: murB.

## UDP-Glc biosynthesis, Glc => UDP-Glc (module M00549, complete in this genome)
1. alpha-D-Glucose => alpha-D-Glucose 6-phosphate. ATP + alpha-D-Glucose <=> ADP + alpha-D-Glucose 6-phosphate (R01786, EC 2.7.1.2). Catalysed by glucokinase: glk (E4341_04315).
2. alpha-D-Glucose 6-phosphate => D-Glucose 1-phosphate. D-Glucose 1-phosphate <=> alpha-D-Glucose 6-phosphate (R00959, EC 5.4.2.2). Catalysed by phosphoglucomutase: E4341_14420; phosphomannomutase / phosphoglucomutase: E4341_02315.
3. D-Glucose 1-phosphate => UDP-glucose. UTP + D-Glucose 1-phosphate <=> Diphosphate + UDP-glucose (R00289, EC 2.7.7.9). Catalysed by UTP--glucose-1-phosphate uridylyltransferase: galU (E4341_00450).

## UDP-GlcA/GalA biosynthesis, UDP-Glc => UDP-GlcA => UDP-GalA (module M00999, complete in this genome)
1. UDP-glucose => UDP-glucuronate. UDP-glucose + H2O + 2 NAD+ <=> UDP-glucuronate + 2 NADH + 2 H+ (R00286, EC 1.1.1.22). Catalysed by UDPglucose 6-dehydrogenase: E4341_12600.
2. UDP-glucuronate <=> UDP-D-galacturonate (R01385, EC 5.1.3.6). Catalysed by UDP-glucuronate 4-epimerase: E4341_12605.

## UDP-Galf biosynthesis, UDP-Glc => UDP-Galf (module M01004, complete in this genome)
1. UDP-glucose <=> UDP-alpha-D-galactose (R00291, EC 5.1.3.2). Catalysed by UDP-glucose 4-epimerase: E4341_02415, galE (E4341_14475).
2. UDP-alpha-D-galactose <=> UDP-alpha-D-galactofuranose (R00505, EC 5.4.99.9). Catalysed by UDP-galactopyranose mutase: glf (E4341_11370).

## ADP-LDmanHep biosynthesis, sedoheptulose-7P => ADP-LDmanHep (module M00064, partly present)
1. Sedoheptulose 7-phosphate => D-glycero-beta-D-manno-Heptose 7-phosphate. Reaction R05645. No gene is listed for this step.
2. D-glycero-beta-D-manno-Heptose 7-phosphate => D-glycero-beta-D-manno-Heptose 1,7-bisphosphate. ATP + D-glycero-beta-D-manno-Heptose 7-phosphate <=> ADP + D-glycero-beta-D-manno-Heptose 1,7-bisphosphate (R05646, EC 2.7.1.167). Catalysed by D-beta-D-heptose 7-phosphate kinase / D-beta-D-heptose 1-phosphate adenosyltransferase: rfaE2 (E4341_09155).
3. D-glycero-beta-D-manno-Heptose 1,7-bisphosphate => D-glycero-beta-D-manno-Heptose 1-phosphate. D-glycero-beta-D-manno-Heptose 1,7-bisphosphate + H2O <=> D-glycero-beta-D-manno-Heptose 1-phosphate + Orthophosphate (R05647, EC 3.1.3.82). Catalysed by D-glycero-D-manno-heptose 1,7-bisphosphate phosphatase: E4341_01590.
4. D-glycero-beta-D-manno-Heptose 1-phosphate => ADP-D-glycero-beta-D-manno-heptose. ATP + D-glycero-beta-D-manno-Heptose 1-phosphate <=> Diphosphate + ADP-D-glycero-beta-D-manno-heptose (R05644, EC 2.7.7.70). Catalysed by D-beta-D-heptose 7-phosphate kinase / D-beta-D-heptose 1-phosphate adenosyltransferase: rfaE2.
5. ADP-D-glycero-beta-D-manno-heptose <=> ADP-L-glycero-beta-D-manno-heptose (R05176, EC 5.1.3.20). Catalysed by ADP-L-glycero-D-manno-heptose 6-epimerase: rfaD (E4341_09150).

## CMP-KDO biosynthesis, ribulose-5P => CMP-KDO (module M00063, partly present)
1. D-Ribulose 5-phosphate => D-Arabinose 5-phosphate. D-Arabinose 5-phosphate <=> D-Ribulose 5-phosphate (R01530, EC 5.3.1.13). Catalysed by arabinose-5-phosphate isomerase: E4341_03110.
2. D-Arabinose 5-phosphate => 3-Deoxy-D-manno-octulosonate 8-phosphate. 3-Deoxy-D-manno-octulosonate 8-phosphate + Orthophosphate <=> Phosphoenolpyruvate + D-Arabinose 5-phosphate + H2O (R03254, EC 2.5.1.55). Catalysed by 2-dehydro-3-deoxyphosphooctonate aldolase (KDO 8-P synthase): E4341_09160.
3. 3-Deoxy-D-manno-octulosonate 8-phosphate => 3-Deoxy-D-manno-octulosonate. Reaction R03350. No gene is listed for this step.
4. 3-Deoxy-D-manno-octulosonate => CMP-3-deoxy-D-manno-octulosonate. CTP + 3-Deoxy-D-manno-octulosonate <=> Diphosphate + CMP-3-deoxy-D-manno-octulosonate (R03351, EC 2.7.7.38). Catalysed by 3-deoxy-manno-octulosonate cytidylyltransferase (CMP-KDO synthetase): E4341_00245.

## UDP-MurNAc biosynthesis, anhMurNAc => UDP-MurNAc (module M00996, partly present)
1. 1,6-Anhydro-N-acetyl-beta-muramate => N-Acetylmuramic acid 6-phosphate. Reaction R12755. No gene is listed for this step.
2. N-Acetylmuramic acid 6-phosphate => N-Acetylmuramate. Reaction R11785. No gene is listed for this step.
3. N-Acetylmuramate => N-Acetylmuramic acid alpha-1-phosphate. N-Acetylmuramate + ATP <=> N-Acetylmuramic acid alpha-1-phosphate + ADP (R11024, EC 2.7.1.221). Catalysed by N-acetylmuramate 1-kinase: E4341_03750.
4. N-Acetylmuramic acid alpha-1-phosphate => UDP-N-acetylmuramate. N-Acetylmuramic acid alpha-1-phosphate + UTP <=> UDP-N-acetylmuramate + Diphosphate (R11025, EC 2.7.7.99). Catalysed by N-acetyl-alpha-D-muramate 1-phosphate uridylyltransferase: E4341_03745.

## Further reactions
- D-Mannose 6-phosphate <=> D-Mannose 1-phosphate (R01818, EC 5.4.2.8). Catalysed by phosphomannomutase / phosphoglucomutase: E4341_02315.
- dTDP-4-oxo-6-deoxy-D-glucose <=> dTDP-4-dehydro-beta-L-rhamnose (R06514, EC 5.1.3.13). Catalysed by dTDP-4-dehydrorhamnose 3,5-epimerase: E4341_02420.
- D-glycero-alpha-D-manno-Heptose 1,7-bisphosphate => D-glycero-alpha-D-manno-Heptose 1-phosphate. D-glycero-alpha-D-manno-Heptose 1,7-bisphosphate + H2O <=> D-glycero-alpha-D-manno-Heptose 1-phosphate + Orthophosphate (R09771, EC 3.1.3.83). Catalysed by D-glycero-D-manno-heptose 1,7-bisphosphate phosphatase: E4341_01590.
- alpha-D-Glucose 6-phosphate <=> D-Fructose 6-phosphate (R13199, EC 5.3.1.9). Catalysed by glucose-6-phosphate isomerase: E4341_00755.
- UDP-glucose => UDP-6-sulfoquinovose. UDP-glucose + Sulfite <=> UDP-6-sulfoquinovose + H2O (R05775, EC 3.13.1.1). Catalysed by UDP-sulfoquinovose synthase: E4341_03970.
- UDP-L-arabinose <=> UDP-L-arabinofuranose (R09009, EC 5.4.99.9). Catalysed by UDP-galactopyranose mutase: glf.
- N-Acetyl-D-glucosamine => N-Acetyl-alpha-D-glucosamine 1-phosphate. N-Acetyl-D-glucosamine + ATP <=> N-Acetyl-alpha-D-glucosamine 1-phosphate + ADP (R08968, EC 2.7.1.162, 2.7.1.-). Catalysed by N-acetylmuramate 1-kinase: E4341_03750.
- D-Fructose => D-Fructose 6-phosphate. ATP + D-Fructose <=> ADP + D-Fructose 6-phosphate (R00760, EC 2.7.1.4). Catalysed by fructokinase: E4341_07635.

## Modules complete in this genome
- UDP-Glc biosynthesis, Glc => UDP-Glc (M00549)
- UDP-GlcNAc biosynthesis, prokaryotes, Fru-6P => UDP-GlcNAc (M00909)
- UDP-MurNAc biosynthesis, Fru-6P => UDP-MurNAc (M00995)
- UDP-GlcA/GalA biosynthesis, UDP-Glc => UDP-GlcA => UDP-GalA (M00999)
- UDP-Galf biosynthesis, UDP-Glc => UDP-Galf (M01004)
